AGORA 1.03 Serratia fonticola RB-25: Thiamine metabolism
Organism: Serratia fonticola RB-25
9 reactions and 12 genes.

1. 4-amino-5-hydroxymethyl-2-methylpyrimidine synthetase (AHMMPS)
   5-amino-1-(5-phospho-D-ribosyl)imidazole + H2O -> 4-Amino-5-hydroxymethyl-2-methylpyrimidine + glycolaldehyde + 0.5 O2 + phosphate  (cytosol)
   Genes: g.214943.CDS.2767

2. hydroxymethylpyrimidine kinase (ATP) (HMPK1), EC 2.7.1.49
   4-Amino-5-hydroxymethyl-2-methylpyrimidine + ATP -> 4-Amino-2-methyl-5-phosphomethylpyrimidine + ADP + H+  (cytosol)
   Genes: g.214943.CDS.650

3. phosphomethylpyrimidine kinase (PMPK), EC 2.7.4.7
   4-Amino-2-methyl-5-phosphomethylpyrimidine + ATP -> 2-Methyl-4-amino-5-hydroxymethylpyrimidine diphosphate + ADP  (cytosol)
   Genes: g.214943.CDS.650

4. thiamine-phosphate diphosphorylase (TMPPP), EC 2.5.1.3
   2-Methyl-4-amino-5-hydroxymethylpyrimidine diphosphate + 4-Methyl-5-(2-phosphoethyl)-thiazole + H+ -> Diphosphate + Thiamin monophosphate  (cytosol)
   Genes: g.214943.CDS.2307

5. thiamine-phosphate kinase (TMPK), EC 2.7.4.16
   ATP + Thiamin monophosphate -> ADP + Thiamine diphosphate  (cytosol)
   Genes: g.214943.CDS.3721

6. thiazole phosphate synthesis (THZPSN)
   ATP + L-cysteine + 1-deoxy-D-xylulose 5-phosphate + L-tyrosine -> 4-Hydroxy-benzyl alcohol + 4-Methyl-5-(2-phosphoethyl)-thiazole + L-alanine + AMP + CO2 + H2O + H+ + Diphosphate  (cytosol)
   Genes: unknown gene and g.214943.CDS.2305 and g.214943.CDS.2434 and g.214943.CDS.2641 and unknown gene and g.214943.CDS.2065

7. thiamine kinase (TMK), EC 2.7.1.89
   ATP + Thiamin -> ADP + H+ + Thiamin monophosphate  (cytosol)
   Genes: g.214943.CDS.4160

8. thiaminase (TMN), EC 3.5.99.2
   H2O + Thiamin -> 4-Amino-5-hydroxymethyl-2-methylpyrimidine + 4-Methyl-5-(2-hydroxyethyl)-thiazole + H+  (cytosol)
   Genes: g.214943.CDS.3574 or g.214943.CDS.1242

9. hydroxyethylthiazole kinase (HETZK), EC 2.7.1.50
   4-Methyl-5-(2-hydroxyethyl)-thiazole + ATP -> 4-Methyl-5-(2-phosphoethyl)-thiazole + ADP + H+  (cytosol)
   Genes: g.214943.CDS.307